# Cardiolipin Biosynthesis CL(20:4(5Z,8Z,11Z,14Z)/16:0/16:1(9Z)/18:4(6Z,9Z,12Z,15Z)) (SMP0233482)

Organism: Homo sapiens
Category: Metabolite Pathway / Metabolic

## Reactions among these elements
1. Cytidine triphosphate + PA(20:4(5Z,8Z,11Z,14Z)/16:0) => Pyrophosphate + CDP-DG(20:4(5Z,8Z,11Z,14Z)/16:0); catalysed by Phosphatidate cytidylyltransferase 2 (CDS2)
2. Dihydroxyacetone phosphate + NADH => Glycerol 3-phosphate + NAD; catalysed by Glycerol-3-phosphate dehydrogenase [NAD(+)], cytoplasmic (GPD1)
3. CDP-DG(20:4(5Z,8Z,11Z,14Z)/16:0) + Glycerol 3-phosphate => PGP(20:4(5Z,8Z,11Z,14Z)/16:0) + Cytidine monophosphate; catalysed by CDP-diacylglycerol--glycerol-3-phosphate 3-phosphatidyltransferase, mitochondrial (PGS1)
4. Arachidonyl-CoA + Glycerol 3-phosphate => Coenzyme A + LysoPA(20:4(5Z,8Z,11Z,14Z)/0:0); catalysed by Glycerol-3-phosphate acyltransferase (GPAM)

## Proteins
Glycerol-3-phosphate dehydrogenase [NAD(+)], cytoplasmic (GPD1, P21695); 1-Acyl-sn-glycerol-3-phosphate acyltransferase epsilon (AGPAT5, Q9NUQ2); Phosphatidate cytidylyltransferase 2 (CDS2, O95674); CDP-diacylglycerol--glycerol-3-phosphate 3-phosphatidyltransferase, mitochondrial (PGS1, Q32NB8); Phosphatidylglycerophosphatase and protein-tyrosine phosphatase 1 (PTPMT1, Q8WUK0); Cardiolipin synthase (CRLS1, Q9UJA2); Glycerol-3-phosphate acyltransferase

## Genes in the diagram
GPAM

## Metabolites
Arachidonyl-CoA; CDP-DG(20:4(5Z,8Z,11Z,14Z)/16:0); Coenzyme A; Cytidine monophosphate; Cytidine triphosphate; Dihydroxyacetone phosphate; Glycerol 3-phosphate; Hydrogen Ion; LysoPA(20:4(5Z,8Z,11Z,14Z)/0:0); NAD; NADH; PA(20:4(5Z,8Z,11Z,14Z)/16:0); PG(16:0/16:0); PGP(20:4(5Z,8Z,11Z,14Z)/16:0); Phosphate; Pyrophosphate; Water

## Summary
Cardiolipin (CL) is an important component of the inner mitochondrial membrane where it constitutes about 20% of the total lipid composition. It is essential for the optimal function of numerous enzymes that are involved in mitochondrial energy metabolism (Wikipedia). Cardiolipin biosynthesis occurs mainly in the mitochondria, but there also exists an alternative synthesis route for CDP-diacylglycerol that takes place in the endoplasmic reticulum. This second route may supplement this pathway. All membrane-localized enzymes are coloured dark green in the image. First, dihydroxyacetone phosphate (or glycerone phosphate) from glycolysis is used by the cytosolic enzyme glycerol-3-phosphate dehydrogenase [NAD(+)] to synthesize sn-glycerol 3-phosphate. Second, the mitochondrial outer membrane enzyme glycerol-3-phosphate acyltransferase esterifies an acyl-group to the sn-1 position of sn-glycerol 3-phosphate to form 1-acyl-sn-glycerol 3-phosphate (lysophosphatidic acid or LPA). Third, the enzyme 1-acyl-sn-glycerol-3-phosphate acyltransferase converts LPA into phosphatidic acid (PA or 1,2-diacyl-sn-glycerol 3-phosphate) by esterifying an acyl-group to the sn-2 position of the glycerol backbone. PA is then transferred to the inner mitochondrial membrane to continue cardiolipin synthesis. Fourth, magnesium-dependent phosphatidate cytidylyltransferase catalyzes the conversion of PA into CDP-diacylglycerol. Fifth, CDP-diacylglycerol--glycerol-3-phosphate 3-phosphatidyltransferase synthesizes phosphatidylglycerophosphate (PGP). Sixth, phosphatidylglycerophosphatase and protein-tyrosine phosphatase dephosphorylates PGP to form phosphatidylglycerol (PG). Last, cardiolipin synthase catalyzes the synthesis of cardiolipin by transferring a phosphatidyl group from a second CDP-diacylglycerol to PG. It requires a divalent metal cation cofactor.

## References
PMID 16678169, PMID 21173190, PMID 22409430, PMID 18238778, PMID 16460752, PMID 24549054, PMID 7772607, PMID 14702039, PMID 17974005